AGORA2 Escherichia coli str K 12 substr DH10B: Reactions with no subsystem
Organism: Escherichia coli str K 12 substr DH10B
36 reactions and 11 genes.

1. ATP synthase (four protons for one ATP), periplasmatic (ATPS4pp)
   ADP [cytosol] + 4 proton [periplasm] + hydrogenphosphate [cytosol] -> ATP [cytosol] + Water [cytosol] + 3 proton [cytosol]

2. cytochrome oxidase bd (ubiquinol-8: 2 protons), periplasmatic (CYTBDpp)
   2 proton [cytosol] + 0.5 O2 [cytosol] + Ubiquinol-8 [cytosol] -> Water [cytosol] + 2 proton [periplasm] + Ubiquinone-8 [cytosol]

3. formate dehydrogenase (quinone-8: 2 protons), periplasmatic (FDH2pp)
   Formate [cytosol] + 3 proton [cytosol] + Ubiquinone-8 [cytosol] -> Carbon dioxide [cytosol] + 2 proton [periplasm] + Ubiquinol-8 [cytosol]

4. FMNH2-dependent monooxygenase (FDMO), EC 1.14.14.5
   Reduced FMN + Isethionic acid + O2 -> FMN + glycolaldehyde + Water + proton + Sulfite  (cytosol)
   Genes: ECDH10B_RS05155

5. FMNH2-dependent monooxygenase (methanesulfonate) (FDMO2), EC 1.14.14.34, 1.14.14.5, 1.14.14.
   Reduced FMN + methanesulfonate + O2 -> formaldehyde + FMN + Water + proton + Sulfite  (cytosol)
   Genes: ECDH10B_RS05155

6. FMNH2-dependent monooxygenase (ethanesulfonate) (FDMO3)
   ethanesulfonate + Reduced FMN + O2 -> Acetaldehyde + FMN + Water + proton + Sulfite  (cytosol)
   Genes: ECDH10B_RS05155

7. FMNH2-dependent monooxygenase (butanesulfonate) (FDMO4), EC 1.14.14.5
   butanesulfonate + Reduced FMN + O2 -> Butanal + FMN + Water + proton + Sulfite  (cytosol)
   Genes: ECDH10B_RS05155

8. FMN-dependent monooxygenase (hexanesulfonate) (FDMO5)
   Reduced FMN + hexanesulfonate + O2 -> FMN + Water + proton + hexanal + Sulfite  (cytosol)
   Genes: ECDH10B_RS05155

9. FMNH2-dependent monooxygenase (sulfoacetate) (FDMO6)
   Reduced FMN + O2 + sulfoacetate -> FMN + glyoxylate + Water + proton + Sulfite  (cytosol)
   Genes: ECDH10B_RS05155

10. frdo (FRDO), EC 1.18.1.2
   Reduced ferredoxin + Nicotinamide adenine dinucleotide phosphate -> Oxidized ferredoxin + proton + Nicotinamide adenine dinucleotide phosphate - reduced  (cytosol)
   Genes: ECDH10B_RS20945

11. hydrogen:ferredoxin oxidoreductase (HYD4), EC 1.12.7.2
   Reduced ferredoxin -> Oxidized ferredoxin + Hydrogen  (cytosol)

12. hydrogenase (ubiquinone-8: 2 protons), periplasmatic (HYD1pp)
   Hydrogen [cytosol] + 2 proton [cytosol] + Ubiquinone-8 [cytosol] -> 2 proton [periplasm] + Ubiquinol-8 [cytosol]

13. Hydrogenase (menaquinone8: 2 protons), periplasmatic (HYD2pp)
   Hydrogen [cytosol] + 2 proton [cytosol] + Menaquinone 8 [cytosol] -> 2 proton [periplasm] + Menaquinol 8 [cytosol]

14. Cytochrome oxidase, proton pump (Menaquinol), periplasmatic (CYOmqpp)
   4 proton [cytosol] + Menaquinol 8 [cytosol] + 0.5 O2 [cytosol] -> Water [cytosol] + 4 proton [periplasm] + Menaquinone 8 [cytosol]

15. NADH dehydrogenase (menaquinone-8 & 0 protons) (NADH10), EC 1.6.5.3
   proton + Menaquinone 8 + Nicotinamide adenine dinucleotide - reduced -> Menaquinol 8 + Nicotinamide adenine dinucleotide  (cytosol)
   Genes: ECDH10B_RS06090

16. cytochrome oxidase bd (menaquinol-8: 2 protons), periplasmatic (CYTBD2pp)
   2 proton [cytosol] + Menaquinol 8 [cytosol] + 0.5 O2 [cytosol] -> Water [cytosol] + 2 proton [periplasm] + Menaquinone 8 [cytosol]

17. bio1
   0.0079397 10-Formyltetrahydrofolate + 0.0079397 2-Demethylmenaquinone 8 + 0.0079397 5-Methyltetrahydrofolate + 0.0079397 acyl carrier protein + 0.0018061 Peptidoglycan polymer (n subunits) + 0.0079397 Adenosylcobalamin + 0.26756 L-alanine + 0.0079397 S-Adenosyl-L-methionine + 0.1934 L-arginine + 0.14833 L-asparagine + 0.14833 L-aspartate + 41.2914 ATP + 0.0079397 calcium(2+) + 0.0079397 Chloride + 0.0085871 cardiolipin (tetraoctadecanoyl, n-C18:0) + 0.0085871 cardiolipin (14-methyl-hexadecanoyl, anteiso-C17) + 0.0085871 cardiolipin (15-methyl-hexadecanoyl, iso-C17) + 0.0079397 Coenzyme A + 0.0079397 Co2+ + 0.025039 core oligosaccharide lipid A + 0.026124 CTP + 0.0079397 Cu2+ + 0.056954 L-cysteine + 0.013222 dATP + 0.013652 dCTP + 0.013652 dGTP + DNA replication + 0.02504 dTDP-L-rhamnose + 0.013222 dTTP + 0.0079397 Flavin adenine dinucleotide oxidized + 0.0079397 Fe2+ + 0.0079397 Fe3+ + 0.261 L-glutamine + 0.261 L-glutamate + 0.40933 Glycine + 0.0079397 Reduced glutathione + 0.042403 GTP + 41.257 proton + 0.081948 L-histidine + 0.27043 L-isoleucine + 0.0079397 potassium + 0.02504 KDO(2)-lipid IV(A) with laurate + 0.34746 L-leucine + 0.3237 L-lysine + 0.1135 L-methionine + 0.0079397 magnesium + 0.0079397 Mn2+ + 0.0079397 Menaquinone 8 + 0.0079397 Nicotinamide adenine dinucleotide + 0.0079397 Nicotinamide adenine dinucleotide phosphate + 0.0085871 phosphatidylethanolamine (dioctadecanoyl, n-C18:0) + 0.0085871 Phosphatidylethanolamine (14-methyl-hexadecanoyl, anteiso-C17) + 0.0085871 Phosphatidylethanolamine (15-methyl-hexadecanoyl, iso-C17) + 0.0085871 Phosphatidylglycerol (dioctadecanoyl, n-C18:0) + 0.0085871 Phosphatidylglycerol (14-methyl-hexadecanoyl, anteiso-C17) + 0.0085871 Phosphatidylglycerol (15-methyl-hexadecanoyl, iso-C17) + 0.17619 L-phenylalanine + 0.0079397 Protoheme + 0.16103 L-proline + Protein biosynthesis + 0.0079397 Putrescine + 0.0079397 Pyridoxal 5-phosphate + 0.0079397 Ubiquinone-8 + 0.0079397 Riboflavin + RNA transcription + 0.21675 L-serine + 0.0079397 Siroheme + 0.0079397 sulfate + 0.0079397 Spermidine + 0.0079397 5,6,7,8-Tetrahydrofolate + 0.0079397 Thiamine diphosphate + 0.18684 L-threonine + 0.054496 L-tryptophan + 0.11104 L-tyrosine + 0.0018061 Undecaprenyl diphosphate + 0.028225 UTP + 0.30772 L-valine + 0.0079397 Zinc -> 0.0072242 Peptidoglycan polymer (n-1 subunits) + 41.257 ADP + 0.0079397 apoprotein + Produced biomass + 0.0079397 Cobinamide + 0.0079397 5,6-Dimethylbenzimidazole + 45.354 Water + 41.2491 hydrogenphosphate + 0.18489 Diphosphate  (cytosol)

18. Dimethyl sulfoxide reductase (Menaquinol 8) (DMSOR1), EC 1.8.5.3
   Dimethyl sulfoxide + Menaquinol 8 -> Dimethyl sulfide + Water + Menaquinone 8  (cytosol)
   Genes: ECDH10B_RS04950 and ECDH10B_RS04945 and ECDH10B_RS04955

19. Dimethyl sulfoxide reductase (Menaquinol), periplasmatic (DMSORmqpp)
   Dimethyl sulfoxide [periplasm] + Menaquinol 8 [cytosol] -> Dimethyl sulfide [periplasm] + Water [periplasm] + Menaquinone 8 [cytosol]

20. Ammonia-forming cytochrome c nitrite reductase, periplasmic (Menaquinol), periplasmatic (NO2rPmqpp)
   2 proton [periplasm] + 3 Menaquinol 8 [cytosol] + Nitrite [periplasm] -> 2 Water [periplasm] + 3 Menaquinone 8 [cytosol] + Ammonium [periplasm]

21. Nitrate reductase (Menaquinol-8), periplasmatic (NO3R2pp)
   2 proton [cytosol] + Menaquinol 8 [cytosol] + Nitrate [cytosol] -> Water [cytosol] + 2 proton [periplasm] + Menaquinone 8 [cytosol] + Nitrite [cytosol]

22. Cytochrome c nitrite reductase (NTRIR5), EC 1.7.2.2
   6 Ferricytochrome c + 2 Water + Ammonium <-> 6 Ferrocytochrome C + 8 proton + Nitrite  (cytosol)
   Genes: ECDH10B_RS21725

23. Respiratory nitrate reductase, periplasmic (Menaquinol), periplasmatic (NO3rPmqpp)
   Menaquinol 8 [cytosol] + Nitrate [periplasm] -> Water [periplasm] + Menaquinone 8 [cytosol] + Nitrite [periplasm]

24. Ammonia-forming cytochrome c nitrite reductase, periplasmic (Ubiquinol), periplasmatic (NO2rPuqpp)
   2 proton [periplasm] + Nitrite [periplasm] + 3 Ubiquinol-8 [cytosol] -> 2 Water [periplasm] + Ammonium [periplasm] + 3 Ubiquinone-8 [cytosol]

25. Trimethylamine N-oxide reductase (menaquinol 8) (TMAOR1), EC 1.6.6.9
   proton + Menaquinol 8 + Trimethylamine N-oxide -> Water + Menaquinone 8 + trimethylamine  (cytosol)
   Genes: ECDH10B_RS04945 and ECDH10B_RS04955 and ECDH10B_RS04950

26. Trimethylamine N-oxide reductase menaquinol 8 (extracellular) irreversible, periplasmatic (TMAOR1epp)
   proton [periplasm] + Menaquinol 8 [cytosol] + Trimethylamine N-oxide [periplasm] -> Water [periplasm] + Menaquinone 8 [cytosol] + trimethylamine [periplasm]

27. Trimethylamine N-oxide reductase demethylmenaquinol 8 (extracellular), periplasmatic (TMAOR2epp)
   2-Demethylmenaquinol 8 [cytosol] + proton [periplasm] + Trimethylamine N-oxide [periplasm] <-> 2-Demethylmenaquinone 8 [cytosol] + Water [periplasm] + trimethylamine [periplasm]

28. Hydrogenase (Demethylmenaquinone-8: 2 protons) (HYD3), EC 1.12.99.6
   2-Demethylmenaquinone 8 + Hydrogen -> 2-Demethylmenaquinol 8  (cytosol)
   Genes: (ECDH10B_RS16120 or ECDH10B_RS05350) and (ECDH10B_RS16105 or ECDH10B_RS05355)

29. Dimethyl sulfoxide reductase (Demethylmenaquinol 8) (DMSOR2), EC 1.8.5.3
   2-Demethylmenaquinol 8 + Dimethyl sulfoxide -> 2-Demethylmenaquinone 8 + Dimethyl sulfide + Water  (cytosol)
   Genes: ECDH10B_RS04950 and ECDH10B_RS04945 and ECDH10B_RS04955

30. NADH dehydrogenase (demethylmenaquinone-8 & 0 protons) (NADH9), EC 1.6.5.3
   2-Demethylmenaquinone 8 + proton + Nicotinamide adenine dinucleotide - reduced -> 2-Demethylmenaquinol 8 + Nicotinamide adenine dinucleotide  (cytosol)
   Genes: ECDH10B_RS06090

31. Dimethyl sulfoxide reductase (2-demethylmenaquinone), periplasmatic (DMSORdmqpp)
   2-Demethylmenaquinol 8 [cytosol] + Dimethyl sulfoxide [periplasm] -> 2-Demethylmenaquinone 8 [cytosol] + Dimethyl sulfide [periplasm] + Water [periplasm]

32. Trimethylamine N-oxide reductase (demethylmenaquinol 8) (TMAOR2), EC 1.6.6.9
   2-Demethylmenaquinol 8 + proton + Trimethylamine N-oxide -> 2-Demethylmenaquinone 8 + Water + trimethylamine  (cytosol)
   Genes: ECDH10B_RS04950 and ECDH10B_RS04945 and ECDH10B_RS04955

33. NADH dehydrogenase (ubiquinone-8 ) (NADH5), EC 1.6.5.3
   proton + Nicotinamide adenine dinucleotide - reduced + Ubiquinone-8 -> Nicotinamide adenine dinucleotide + Ubiquinol-8  (cytosol)
   Genes: ECDH10B_RS06090

34. NADH dehydrogenase (ubiquinone-8 & 3.5 protons), periplasmatic (NADH6pp)
   4.5 proton [cytosol] + Nicotinamide adenine dinucleotide - reduced [cytosol] + Ubiquinone-8 [cytosol] -> 3.5 proton [periplasm] + Nicotinamide adenine dinucleotide [cytosol] + Ubiquinol-8 [cytosol]

35. Nitrate reductase (Ubiquinol-8), periplasmatic (NO3R1pp)
   2 proton [cytosol] + Nitrate [cytosol] + Ubiquinol-8 [cytosol] -> Water [cytosol] + 2 proton [periplasm] + Nitrite [cytosol] + Ubiquinone-8 [cytosol]

36. Respiratory nitrate reductase, periplasmic (Ubiquinol), periplasmatic (NO3rPuqpp)
   Nitrate [periplasm] + Ubiquinol-8 [cytosol] -> Water [periplasm] + Nitrite [periplasm] + Ubiquinone-8 [cytosol]

Genes: ECDH10B_RS04950, ECDH10B_RS04945, ECDH10B_RS04955, ECDH10B_RS05155, ECDH10B_RS20945, ECDH10B_RS16120, ECDH10B_RS05350, ECDH10B_RS16105, ECDH10B_RS05355, ECDH10B_RS06090, ECDH10B_RS21725